Reactions with no subsystem in Saccharomyces cerevisiae S288C (part 7 of 120)
Subsystem of modelSCE_galactosidase (edkerk/pcSecYeastSpecies), a genome-scale metabolic model of Saccharomyces cerevisiae S288C. It holds 21264 reactions and 874 genes.

reaction | equation | compartment | EC | gene rule | PMID
homocitrate synthase | acetyl-CoA + 2-oxoglutarate + H2O → coenzyme A + H+ + homocitrate | nucleus | - | LYS20 | -
acid phosphatase (secreted) | FMN + H2O → phosphate + riboflavin | extracellular | - | PHO5 | -
acid phosphatase (secreted) | FMN + H2O → phosphate + riboflavin | extracellular | - | PHO11 | -
acid phosphatase (secreted) | FMN + H2O → phosphate + riboflavin | extracellular | - | PHO3 | -
acid phosphatase (secreted) | FMN + H2O → phosphate + riboflavin | extracellular | - | PHO12 | -
acyl carrier protein synthase | H2O + coenzyme A → 2 H+ + adenosine 3',5'-bismonophosphate + pantetheine 4'-phosphate | mitochondrion | - | PPT2 | -
panthetheine-phosphate adenylyltransferase | H+ + ATP + pantetheine 4'-phosphate → diphosphate + 3'-dephospho-CoA | mitochondrion | - | - | -
dephospho-CoA kinase | ATP + 3'-dephospho-CoA → H+ + coenzyme A + ADP | mitochondrion | - | CAB5 | -
acyl-CoA oxidase (hexacosanoyl-CoA) | oxygen + hexacosanoyl-CoA → hydrogen peroxide + trans-hexacos-2-enoyl-CoA | peroxisome | - | POX1 | -
2-enoyl-CoA hydratase (3-hydroxyhexacosanoyl-CoA) | trans-hexacos-2-enoyl-CoA + H2O → (S)-3-hydroxyhexacosanoyl-CoA | peroxisome | - | FOX2 | -
3-hydroxyacyl-CoA dehydrogenase (3-oxohexacosanoyl-CoA) | NAD + (S)-3-hydroxyhexacosanoyl-CoA → H+ + NADH + 3-oxohexacosanoyl-CoA | peroxisome | - | FOX2 | -
acetyl-CoA C-acyltransferase (tetracosanoyl-CoA) | coenzyme A + 3-oxohexacosanoyl-CoA → acetyl-CoA + tetracosanoyl-CoA | peroxisome | - | POT1 | -
carnitine O-acetyltransferase | acetyl-CoA + (R)-carnitine → coenzyme A + O-acetylcarnitine | peroxisome | - | CAT2 | -
citrate synthase, peroxisomal | acetyl-CoA + oxaloacetate + H2O → H+ + coenzyme A + citrate | peroxisome | - | CIT2 | -
malate synthase | acetyl-CoA + H2O + glyoxylate → H+ + coenzyme A + (S)-malate | peroxisome | - | MLS1 | -
malate dehydrogenase, peroxisomal | NAD + (S)-malate → H+ + NADH + oxaloacetate | peroxisome | - | MDH3 | -
aspartate transaminase | L-glutamate + oxaloacetate → 2-oxoglutarate + L-aspartate | peroxisome | - | AAT2 | -
aspartate transaminase | 2-oxoglutarate + L-aspartate → L-glutamate + oxaloacetate | peroxisome | - | AAT2 | -
tyrosine transaminase | L-glutamate + 3-(4-hydroxyphenyl)pyruvate → 2-oxoglutarate + L-tyrosine | peroxisome | - | AAT2 | -
L-erythro-4-hydroxyglutamate:2-oxoglutarate aminotransferase | 2-oxoglutarate + erythro-4-hydroxy-L-glutamic acid → L-glutamate + 4-hydroxy-2-oxoglutarate | peroxisome | - | AAT2 | -
malate dehydrogenase, peroxisomal | H+ + NADH + oxaloacetate → NAD + (S)-malate | peroxisome | - | MDH3 | -
acyl-CoA oxidase (tetracosanoyl-CoA) | tetracosanoyl-CoA + oxygen → hydrogen peroxide + trans-tetracos-2-enoyl-CoA | peroxisome | - | POX1 | -
2-enoyl-CoA hydratase (3-hydroxytetracosanoyl-CoA) | H2O + trans-tetracos-2-enoyl-CoA → (R)-3-hydroxytetracosanoyl-CoA | peroxisome | - | FOX2 | -
3-hydroxyacyl-CoA dehydrogenase (3-oxotetracosanoyl-CoA) | NAD + (R)-3-hydroxytetracosanoyl-CoA → H+ + NADH + 3-oxotetracosanoyl-CoA | peroxisome | - | FOX2 | -
acetyl-CoA C-acyltransferase (docosanoyl-CoA) | coenzyme A + 3-oxotetracosanoyl-CoA → acetyl-CoA + docosanoyl-CoA | peroxisome | - | POT1 | -
acyl-CoA oxidase (docosanoyl-CoA) | oxygen + docosanoyl-CoA → hydrogen peroxide + trans-docos-2-enoyl-CoA | peroxisome | - | POX1 | -
2-enoyl-CoA hydratase (3-hydroxydocosanoyl-CoA) | H2O + trans-docos-2-enoyl-CoA → (R)-3-hydroxydocosanoyl-CoA | peroxisome | - | FOX2 | -
3-hydroxyacyl-CoA dehydrogenase (3-oxodocosanoyl-CoA) | NAD + (R)-3-hydroxydocosanoyl-CoA → H+ + NADH + 3-oxodocosanoyl-CoA | peroxisome | - | FOX2 | -
acetyl-CoA C-acyltransferase (icosanoyl-CoA) | coenzyme A + 3-oxodocosanoyl-CoA → acetyl-CoA + icosanoyl-CoA | peroxisome | - | POT1 | -
acyl-CoA oxidase (icosanoyl-CoA) | oxygen + icosanoyl-CoA → hydrogen peroxide + trans-icos-2-enoyl-CoA | peroxisome | - | POX1 | -
2-enoyl-CoA hydratase (3-hydroxyicosanoyl-CoA) | H2O + trans-icos-2-enoyl-CoA → (R)-3-hydroxyicosanoyl-CoA | peroxisome | - | FOX2 | -
3-hydroxyacyl-CoA dehydrogenase (3-oxoicosanoyl-CoA) | NAD + (R)-3-hydroxyicosanoyl-CoA → H+ + NADH + 3-oxoicosanoyl-CoA | peroxisome | - | FOX2 | -
acetyl-CoA C-acyltransferase (stearoyl-CoA) | coenzyme A + 3-oxoicosanoyl-CoA → acetyl-CoA + stearoyl-CoA | peroxisome | - | POT1 | -
acyl-CoA oxidase (octadecanoyl-CoA) | oxygen + stearoyl-CoA → hydrogen peroxide + trans-octadec-2-enoyl-CoA | peroxisome | - | POX1 | -
2-enoyl-CoA hydratase (3-hydroxyoctadecanoyl-CoA) | trans-octadec-2-enoyl-CoA + H2O → 3-hydroxyoctadecanoyl-CoA | peroxisome | - | FOX2 | -
3-hydroxyacyl-CoA dehydrogenase (3-oxooctadecanoyl-CoA) | NAD + 3-hydroxyoctadecanoyl-CoA → H+ + NADH + 3-oxooctadecanoyl-CoA | peroxisome | - | FOX2 | -
acetyl-CoA C-acyltransferase (palmitoyl-CoA) | 3-oxooctadecanoyl-CoA + coenzyme A → acetyl-CoA + palmitoyl-CoA | peroxisome | - | POT1 | -
acyl-CoA oxidase (hexadecanoyl-CoA) | palmitoyl-CoA + oxygen → hydrogen peroxide + hexadec-2-enoyl-CoA | peroxisome | - | POX1 | -
2-enoyl-CoA hydratase (3-hydroxyhexadecanoyl-CoA) | hexadec-2-enoyl-CoA + H2O → (S)-3-hydroxypalmitoyl-CoA | peroxisome | - | FOX2 | -
3-hydroxyacyl-CoA dehydrogenase (3-oxohexadecanoyl-CoA) | NAD + (S)-3-hydroxypalmitoyl-CoA → H+ + NADH + 3-oxopalmitoyl-CoA | peroxisome | - | FOX2 | -
acetyl-CoA C-acyltransferase (myristoyl-CoA) | coenzyme A + 3-oxopalmitoyl-CoA → acetyl-CoA + myristoyl-CoA | peroxisome | - | POT1 | -
acyl-CoA oxidase (tetradecanoyl-CoA) | myristoyl-CoA + oxygen → hydrogen peroxide + trans-tetradec-2-enoyl-CoA | peroxisome | - | POX1 | -
2-enoyl-CoA hydratase (3-hydroxytetradecanoyl-CoA) | trans-tetradec-2-enoyl-CoA + H2O → (S)-3-hydroxytetradecanoyl-CoA | peroxisome | - | FOX2 | -
3-hydroxyacyl-CoA dehydrogenase (3-oxotetradecanoyl-CoA) | (S)-3-hydroxytetradecanoyl-CoA + NAD → 3-oxotetradecanoyl-CoA + H+ + NADH | peroxisome | - | FOX2 | -
acetyl-CoA C-acyltransferase (lauroyl-CoA) | 3-oxotetradecanoyl-CoA + coenzyme A → acetyl-CoA + lauroyl-CoA | peroxisome | - | POT1 | -
acyl-CoA oxidase (dodecanoyl-CoA) | lauroyl-CoA + oxygen → hydrogen peroxide + trans-dodec-2-enoyl-CoA | peroxisome | - | POX1 | -
2-enoyl-CoA hydratase (3-hydroxydodecanoyl-CoA) | trans-dodec-2-enoyl-CoA + H2O → (R)-3-hydroxylauroyl-CoA | peroxisome | - | FOX2 | -
3-hydroxyacyl-CoA dehydrogenase (3-oxododecanoyl-CoA) | NAD + (R)-3-hydroxylauroyl-CoA → H+ + NADH + 3-oxolauroyl-CoA | peroxisome | - | FOX2 | -
acetyl-CoA C-acyltransferase (decanoyl-CoA) | coenzyme A + 3-oxolauroyl-CoA → acetyl-CoA + decanoyl-CoA | peroxisome | - | POT1 | -
acyl-CoA oxidase (decanoyl-CoA) | decanoyl-CoA + oxygen → hydrogen peroxide + trans-dec-2-enoyl-CoA | peroxisome | - | POX1 | -
2-enoyl-CoA hydratase (3-hydroxydecanoyl-CoA) | trans-dec-2-enoyl-CoA + H2O → (R)-3-hydroxydecanoyl-CoA | peroxisome | - | FOX2 | -
3-hydroxyacyl-CoA dehydrogenase (3-oxodecanoyl-CoA) | NAD + (R)-3-hydroxydecanoyl-CoA → H+ + NADH + 3-oxodecanoyl-CoA | peroxisome | - | FOX2 | -
acetyl-CoA C-acyltransferase (octanoyl-CoA) | coenzyme A + 3-oxodecanoyl-CoA → acetyl-CoA + octanoyl-CoA | peroxisome | - | POT1 | -
fatty-acid--CoA ligase (octanoate) | octanoyl-CoA + AMP + diphosphate → coenzyme A + ATP + octanoate | peroxisome | - | FAA2 | -
fatty-acid--CoA ligase (octanoate) | coenzyme A + ATP + octanoate → octanoyl-CoA + AMP + diphosphate | peroxisome | - | FAA2 | -
peroxisomal acyl-CoA thioesterase | octanoyl-CoA + H2O → H+ + coenzyme A + octanoate | peroxisome | - | TES1 | -
acyl-CoA oxidase (octanoyl-CoA) | octanoyl-CoA + oxygen → hydrogen peroxide + trans-oct-2-enoyl-CoA | peroxisome | - | POX1 | -
2-enoyl-CoA hydratase (3-hydroxyoctanoyl-CoA) | H2O + trans-oct-2-enoyl-CoA → (R)-3-hydroxyoctanoyl-CoA | peroxisome | - | FOX2 | -
3-hydroxyacyl-CoA dehydrogenase (3-oxooctanoyl-CoA) | NAD + (R)-3-hydroxyoctanoyl-CoA → H+ + NADH + 3-oxooctanoyl-CoA | peroxisome | - | FOX2 | -
acetyl-CoA C-acyltransferase (hexanoyl-CoA) | coenzyme A + 3-oxooctanoyl-CoA → acetyl-CoA + hexanoyl-CoA | peroxisome | - | POT1 | -
peroxisomal acyl-CoA thioesterase (6:0) | H2O + hexanoyl-CoA → H+ + coenzyme A + hexanoate | peroxisome | - | TES1 | -
acyl-CoA oxidase (hexanoyl-CoA) | oxygen + hexanoyl-CoA → hydrogen peroxide + trans-hex-2-enoyl-CoA | peroxisome | - | POX1 | -
2-enoyl-CoA hydratase (3-hydroxyhexanoyl-CoA) | H2O + trans-hex-2-enoyl-CoA → (R)-3-hydroxyhexanoyl-CoA | peroxisome | - | FOX2 | -
3-hydroxyacyl-CoA dehydrogenase (3-oxohexanoyl-CoA) | NAD + (R)-3-hydroxyhexanoyl-CoA → H+ + NADH + 3-oxohexanoyl-CoA | peroxisome | - | FOX2 | -
acetyl-CoA C-acyltransferase (butanoyl-CoA) | coenzyme A + 3-oxohexanoyl-CoA → acetyl-CoA + butanoyl-CoA | peroxisome | - | POT1 | -
peroxisomal acyl-CoA thioesterase (4:0) | H2O + butanoyl-CoA → H+ + coenzyme A + butyrate | peroxisome | - | TES1 | -
acyl-CoA oxidase (butanoyl-CoA) | oxygen + butanoyl-CoA → hydrogen peroxide + but-2-enoyl-CoA | peroxisome | - | POX1 | -
2-enoyl-CoA hydratase (3-hydroxybutanoyl-CoA) | H2O + but-2-enoyl-CoA → (R)-3-hydroxybutanoyl-CoA | peroxisome | - | FOX2 | -
3-hydroxyacyl-CoA dehydrogenase (3-oxobutanoyl-CoA) | NAD + (R)-3-hydroxybutanoyl-CoA → H+ + NADH + acetoacetyl-CoA | peroxisome | - | FOX2 | -
acetyl-CoA C-acyltransferase (acetyl-CoA) | coenzyme A + acetoacetyl-CoA → 2 acetyl-CoA | peroxisome | - | POT1 | -
fatty-acid--CoA ligase (decanoate) | decanoyl-CoA + AMP + diphosphate → coenzyme A + ATP + decanoate | peroxisome | - | FAA2 | -
fatty-acid--CoA ligase (decanoate) | coenzyme A + ATP + decanoate → decanoyl-CoA + AMP + diphosphate | peroxisome | - | FAA2 | -
peroxisomal acyl-CoA thioesterase | decanoyl-CoA + H2O → H+ + coenzyme A + decanoate | peroxisome | - | TES1 | -
fatty-acid--CoA ligase (dodecanoate) | lauroyl-CoA + AMP + diphosphate → coenzyme A + ATP + laurate | peroxisome | - | FAA2 | -
fatty-acid--CoA ligase (dodecanoate) | coenzyme A + ATP + laurate → lauroyl-CoA + AMP + diphosphate | peroxisome | - | FAA2 | -
peroxisomal acyl-CoA thioesterase | lauroyl-CoA + H2O → H+ + coenzyme A + laurate | peroxisome | - | TES1 | -
fatty-acid--CoA ligase (tetradecanoate) | myristoyl-CoA + AMP + diphosphate → coenzyme A + ATP + myristate | peroxisome | - | FAA2 | -
fatty-acid--CoA ligase (tetradecanoate) | coenzyme A + ATP + myristate → myristoyl-CoA + AMP + diphosphate | peroxisome | - | FAA2 | -
peroxisomal acyl-CoA thioesterase | myristoyl-CoA + H2O → H+ + coenzyme A + myristate | peroxisome | - | TES1 | -
fatty-acid--CoA ligase (hexadecanoate) | palmitoyl-CoA + AMP + diphosphate → coenzyme A + ATP + palmitate | peroxisome | - | FAA2 | -
fatty-acid--CoA ligase (hexadecanoate) | coenzyme A + ATP + palmitate → palmitoyl-CoA + AMP + diphosphate | peroxisome | - | FAA2 | -
peroxisomal acyl-CoA thioesterase | palmitoyl-CoA + H2O → H+ + coenzyme A + palmitate | peroxisome | - | TES1 | -
peroxisomal acyl-CoA thioesterase | stearoyl-CoA + H2O → H+ + coenzyme A + stearate | peroxisome | - | TES1 | -
fatty-acid--CoA ligase (octadecanoate), peroxisome | coenzyme A + ATP + stearate → stearoyl-CoA + AMP + diphosphate | peroxisome | - | FAA2 | -
fatty-acid--CoA ligase (octadecanoate), peroxisome | stearoyl-CoA + AMP + diphosphate → coenzyme A + ATP + stearate | peroxisome | - | FAA2 | -
adenosine monophosphate deaminase | H+ + H2O + AMP → ammonium + IMP | cytoplasm | - | AMD1 | -
adenylate cyclase | ATP → 3',5'-cyclic AMP + diphosphate | cytoplasm | - | CYR1 | -
3',5'-cyclic-nucleotide phosphodiesterase | H2O + 3',5'-cyclic AMP → H+ + AMP | cytoplasm | - | PDE1 | -
3',5'-cyclic-nucleotide phosphodiesterase | H2O + 3',5'-cyclic AMP → H+ + AMP | cytoplasm | - | PDE2 | -
adenylate kinase | AMP + ATP → 2 ADP | cytoplasm | - | FAP7 | -
adenylate kinase | AMP + ATP → 2 ADP | cytoplasm | - | ADK1 | -
adenylate kinase | AMP + ATP → 2 ADP | mitochondrion | - | ADK2 | -
adenylate kinase (GTP) | AMP + GTP → ADP + GDP | mitochondrion | - | ADK2 | -
adenylate kinase (GTP) | ADP + GDP → AMP + GTP | mitochondrion | - | ADK2 | -
ADP-ribose 2,3-cyclic phosphodiesterase | H+ + H2O + 2',3'-cyclic AMP → adenosine 2'-phosphate | cytoplasm | - | CPD1 | -
alkaline phosphatase | H2O + adenosine 2'-phosphate → phosphate + adenosine | cytoplasm | - | - | -
mitochondrial alcohol dehydrogenase | H+ + NADH + acetaldehyde → NAD + ethanol | mitochondrion | - | ADH4 | -
mitochondrial alcohol dehydrogenase | H+ + NADH + acetaldehyde → NAD + ethanol | mitochondrion | - | ADH3 | -
aldehyde dehydrogenase (2-methylbutanol, NAD) | H+ + NADH + 2-methylbutanal → NAD + 2-methylbutanol | mitochondrion | - | ADH4 | -
aldehyde dehydrogenase (2-methylbutanol, NAD) | H+ + NADH + 2-methylbutanal → NAD + 2-methylbutanol | mitochondrion | - | ADH3 | -
aldehyde dehydrogenase (2-phenylethanol, NAD) | H+ + NADH + phenylacetaldehyde → NAD + 2-phenylethanol | mitochondrion | - | ADH4 | -
aldehyde dehydrogenase (2-phenylethanol, NAD) | H+ + NADH + phenylacetaldehyde → NAD + 2-phenylethanol | mitochondrion | - | ADH3 | -
aldehyde dehydrogenase (acetylaldehyde, NAD) | H2O + NAD + acetaldehyde → 2 H+ + NADH + acetate | mitochondrion | - | ALD4 | -
aldehyde dehydrogenase (indole-3-acetaldehyde, NAD) | H2O + NAD + indol-3-ylacetaldehyde → 2 H+ + NADH + indole-3-acetate | mitochondrion | - | ALD4 | -
aldehyde dehydrogenase (isoamyl alcohol, NAD) | H+ + NADH + 3-methylbutanal → NAD + isoamylol | mitochondrion | - | ADH4 | -
aldehyde dehydrogenase (isoamyl alcohol, NAD) | H+ + NADH + 3-methylbutanal → NAD + isoamylol | mitochondrion | - | ADH3 | -
aldehyde dehydrogenase (isobutyl alcohol, NAD) | H+ + NADH + isobutyraldehyde → NAD + isobutanol | mitochondrion | - | ADH4 | -
aldehyde dehydrogenase (isobutyl alcohol, NAD) | H+ + NADH + isobutyraldehyde → NAD + isobutanol | mitochondrion | - | ADH3 | -
aldehyde dehydrogenase (tryptophol, NAD) | H+ + NADH + indol-3-ylacetaldehyde → NAD + tryptophol | mitochondrion | - | ADH4 | -
aldehyde dehydrogenase (tryptophol, NAD) | H+ + NADH + indol-3-ylacetaldehyde → NAD + tryptophol | mitochondrion | - | ADH3 | -
alpha 1,2-mannosyltransferase | beta-D-mannosyldiacetylchitobiosyldiphosphodolichol + GDP-alpha-D-mannose → alpha-D-mannosyl-beta-D-mannosyldiacetylchitobiosyldiphosphodolichol + GDP + H+ | Golgi | - | KTR4 | -
alpha 1,2-mannosyltransferase | beta-D-mannosyldiacetylchitobiosyldiphosphodolichol + GDP-alpha-D-mannose → alpha-D-mannosyl-beta-D-mannosyldiacetylchitobiosyldiphosphodolichol + GDP + H+ | Golgi | - | KTR3 | -
alpha 1,2-mannosyltransferase | beta-D-mannosyldiacetylchitobiosyldiphosphodolichol + GDP-alpha-D-mannose → alpha-D-mannosyl-beta-D-mannosyldiacetylchitobiosyldiphosphodolichol + GDP + H+ | Golgi | - | KRE2 | -
alpha 1,2-mannosyltransferase | beta-D-mannosyldiacetylchitobiosyldiphosphodolichol + GDP-alpha-D-mannose → alpha-D-mannosyl-beta-D-mannosyldiacetylchitobiosyldiphosphodolichol + GDP + H+ | Golgi | - | YUR1 | -
alpha 1,2-mannosyltransferase | beta-D-mannosyldiacetylchitobiosyldiphosphodolichol + GDP-alpha-D-mannose → alpha-D-mannosyl-beta-D-mannosyldiacetylchitobiosyldiphosphodolichol + GDP + H+ | Golgi | - | KTR2 | -
alpha 1,2-mannosyltransferase | beta-D-mannosyldiacetylchitobiosyldiphosphodolichol + GDP-alpha-D-mannose → alpha-D-mannosyl-beta-D-mannosyldiacetylchitobiosyldiphosphodolichol + GDP + H+ | Golgi | - | KTR5 | -
alpha 1,2-mannosyltransferase | beta-D-mannosyldiacetylchitobiosyldiphosphodolichol + GDP-alpha-D-mannose → alpha-D-mannosyl-beta-D-mannosyldiacetylchitobiosyldiphosphodolichol + GDP + H+ | Golgi | - | KTR1 | -
alpha 1,2-mannosyltransferase | beta-D-mannosyldiacetylchitobiosyldiphosphodolichol + GDP-alpha-D-mannose → alpha-D-mannosyl-beta-D-mannosyldiacetylchitobiosyldiphosphodolichol + GDP + H+ | Golgi | - | KTR6 | -
alpha,alpha-trehalase | H2O + trehalose → 2 D-glucose | vacuole | - | ATH1 | -
alpha,alpha-trehalase | H2O + trehalose → 2 D-glucose | vacuole | - | NTH2 | -
alpha-glucosidase | H2O + maltose → 2 D-glucose | cytoplasm | - | MAL32 | -
alpha-glucosidase | H2O + maltose → 2 D-glucose | cytoplasm | - | IMA1 | -
alpha-glucosidase | H2O + maltose → 2 D-glucose | cytoplasm | - | MAL12 | -
alpha-glucosidase | H2O + maltose → 2 D-glucose | cytoplasm | - | IMA3 | -
alpha-glucosidase | H2O + maltose → 2 D-glucose | cytoplasm | - | IMA5 | -
alpha-glucosidase | H2O + maltose → 2 D-glucose | cytoplasm | - | IMA4 | -
amidase | H2O + 4-guanidinobutanamide → ammonium + 4-guanidinobutanoic acid | cytoplasm | - | AMD2 | -
amidase | H2O + 4-guanidinobutanamide → ammonium + 4-guanidinobutanoic acid | cytoplasm | - | HER2 | -
Aminobutyraldehyde dehydrogenase | H2O + NAD + 4-aminobutanal → 2 H+ + NADH + gamma-aminobutyrate | mitochondrion | - | ALD4 | -
Ap4A hydrolase | 2 H+ + 2 ADP → H2O + P(1),P(4)-bis(5'-adenosyl) tetraphosphate | cytoplasm | - | HNT2 | -
Ap4A hydrolase | H2O + P(1),P(4)-bis(5'-adenosyl) tetraphosphate → 2 H+ + 2 ADP | cytoplasm | - | HNT2 | -
arabinose reductase | H+ + NADPH + L-arabinose → NADP(+) + L-arabinitol | cytoplasm | - | GRE3 | -
L-arabinitol:NAD+ 4-oxidoreductase (L-xylulose-forming) | NAD + L-arabinitol → H+ + NADH + L-xylulose | cytoplasm | - | - | -
arginyl-tRNA synthetase | ATP + L-arginine + tRNA(Arg) → AMP + diphosphate + Arg-tRNA(Arg) | mitochondrion | - | MSR1 | -
asparaginyl-tRNA synthetase, miotchondrial | ATP + L-asparagine + tRNA(Asn) → AMP + diphosphate + Asn-tRNA(Asn) | mitochondrion | - | SLM5 | -
ATP adenylyltransferase | H+ + ADP + ATP → phosphate + P(1),P(4)-bis(5'-adenosyl) tetraphosphate | cytoplasm | - | APA2 | -
ATP adenylyltransferase | H+ + ADP + GTP → phosphate + P1-(5'-adenosyl),P4-(5'-guanosyl) tetraphosphate | cytoplasm | - | APA1 | -
ATP adenylyltransferase | H+ + GDP + GTP → phosphate + P(1),P(4)-bis(5'-guanosyl) tetraphosphate | cytoplasm | - | APA1 | -
C-s24 sterol reductase | H+ + NADPH + ergosta-5,7,22,24(28)-tetraen-3beta-ol → NADP(+) + ergosterol | endoplasmic reticulum | - | ERG4 | -
carnitine O-acetyltransferase | coenzyme A + O-acetylcarnitine → acetyl-CoA + (R)-carnitine | mitochondrion | - | CAT2 | -
catalase | 2 hydrogen peroxide → 2 H2O + oxygen | cytoplasm | - | CTT1 | -
catalase | 2 hydrogen peroxide → oxygen + 2 H2O | peroxisome | - | CTA1 | -
D-arabinose 1-dehydrogenase (NAD) | NAD + D-arabinose → H+ + NADH + D-arabinono-1,4-lactone | cytoplasm | - | ARA2 | -
D-sorbitol dehydrogenase (D-fructose producing) | NAD + D-glucitol → H+ + NADH + D-fructose | cytoplasm | - | SOR2 | -
D-sorbitol dehydrogenase (D-fructose producing) | NAD + D-glucitol → H+ + NADH + D-fructose | cytoplasm | - | SOR1 | -
deoxyribokinase | ATP + 2-deoxy-D-ribose → H+ + ADP + 2-deoxy-D-ribose 5-phosphate | cytoplasm | - | RBK1 | -
dihydrofolate reductase | H+ + NADPH + dihydrofolic acid → THF + NADP(+) | mitochondrion | - | DFR1 | -
dihydroneopterin aldolase | 7,8-dihydroneopterin → 2-amino-6-(hydroxymethyl)-7,8-dihydropteridin-4-ol + glycolaldehyde | mitochondrion | - | FOL1 | -
2-amino-4-hydroxy-6-hydroxymethyldihydropteridine diphosphokinase | 2-amino-6-(hydroxymethyl)-7,8-dihydropteridin-4-ol + ATP → H+ + (2-amino-4-hydroxy-7,8-dihydropteridin-6-yl)methyl trihydrogen diphosphate + AMP | mitochondrion | - | FOL1 | -
dihydropteroate synthase | (2-amino-4-hydroxy-7,8-dihydropteridin-6-yl)methyl trihydrogen diphosphate + 4-aminobenzoate → diphosphate + 7,8-dihydropteroate | mitochondrion | - | FOL1 | -
dihydropteroate synthase | 2-amino-6-(hydroxymethyl)-7,8-dihydropteridin-4-ol + 4-aminobenzoate → H2O + 7,8-dihydropteroate | mitochondrion | - | FOL1 | -
endopolygalacturonase | H2O + pectin → D-galacturonate | extracellular | - | PGU1 | -
ethanolamine kinase | ATP + ethanolamine → H+ + ADP + O-phosphoethanolamine | cytoplasm | - | EKI1 | -
ethanolamine kinase | ATP + ethanolamine → H+ + ADP + O-phosphoethanolamine | cytoplasm | - | CKI1 | -
exo-1,3-beta-glucan glucohydrase | H2O + (1->3)-beta-D-glucan → D-glucose | extracellular | - | EXG2 | -
alpha-glucosidase | H2O + turanose ⇌ D-glucose + D-fructose | extracellular | - | - | -
exo-1,3-beta-glucan glucohydrase | H2O + (1->3)-beta-D-glucan → D-glucose | extracellular | - | BGL2 | -
exo-1,3-beta-glucan glucohydrase | H2O + (1->3)-beta-D-glucan → D-glucose | extracellular | - | EXG1 | -
exo-1,3-beta-glucan glucohydrase | H2O + (1->3)-beta-D-glucan → D-glucose | extracellular | - | DSE4 | -
exo-1,3-beta-glucan glucohydrase | H2O + (1->3)-beta-D-glucan → D-glucose | extracellular | - | SPR1 | -
glucan 1,4-alpha-glucosidase, vacuole | H2O + glycogen → D-glucose | vacuole | - | SGA1 | -
glycerophosphodiester phosphodiesterase (glycerophosphocholine) | H2O + sn-glycero-3-phosphocholine → H+ + choline + glycerol 3-phosphate | cytoplasm | - | GDE1 | -
choline kinase | ATP + choline → H+ + ADP + choline phosphate | cytoplasm | - | CKI1 | -
GTP cyclohydrolase I | H2O + GTP → H+ + formate + 7,8-dihydroneopterin 3'-triphosphate | cytoplasm | - | FOL2 | -
alkaline phosphatase (dihydroneopterin) | 3 H2O + 7,8-dihydroneopterin 3'-triphosphate → 2 H+ + 3 phosphate + 7,8-dihydroneopterin | cytoplasm | - | PHO8 | -
dihydroneopterin triphosphate pyrophosphatase | H2O + 7,8-dihydroneopterin 3'-triphosphate → H+ + diphosphate + 7,8-dihydroneopterin 3'-phosphate | cytoplasm | - | - | -
dihydroneopterin monophosphate dephosphorylase | H2O + 7,8-dihydroneopterin 3'-phosphate → phosphate + 7,8-dihydroneopterin | cytoplasm | - | GET3 | -
GTP cyclohydrolase II | 3 H2O + GTP → 2 H+ + formate + 2,5-diamino-4-hydroxy-6-(5-phosphoribosylamino)pyrimidine + diphosphate | cytoplasm | - | RIB1 | -
2,5-diamino-6-ribosylamino-4(3H)-pyrimidinone 5'-phosphate reductase (NADPH) | H+ + 2,5-diamino-4-hydroxy-6-(5-phosphoribosylamino)pyrimidine + NADPH → 2,5-diamino-6-(5-phosphono)ribitylamino-4(3H)-pyrimidinone + NADP(+) | cytoplasm | - | RIB7 | -
2,5-diamino-6-ribitylamino-4(3H)-pyrimidinone 5'-phosphate deaminase | H+ + H2O + 2,5-diamino-6-(5-phosphono)ribitylamino-4(3H)-pyrimidinone → 5-amino-6-(5-phosphoribitylamino)uracil + ammonium | cytoplasm | - | RIB2 | -
pyrimidine phosphatase | H2O + 5-amino-6-(5-phosphoribitylamino)uracil → phosphate + 5-amino-6-(D-ribitylamino)uracil | cytoplasm | - | - | -
hexokinase (D-mannose:ATP) | ATP + D-mannose → H+ + ADP + D-mannose 6-phosphate | cytoplasm | - | NGK1 | -
hexokinase (D-mannose:ATP) | ATP + D-mannose → H+ + ADP + D-mannose 6-phosphate | cytoplasm | - | HXK1 | -
hexokinase (D-mannose:ATP) | ATP + D-mannose → H+ + ADP + D-mannose 6-phosphate | cytoplasm | - | HXK2 | -
histidyl-tRNA synthetase | ATP + L-histidine + tRNA(His) → AMP + diphosphate + His-tRNA(His) | mitochondrion | - | HTS1 | -
hydrogen peroxide reductase (thioredoxin) | hydrogen peroxide + TRX1 → 2 H2O + TRX1 disulphide | peroxisome | - | TRX2 and AHP1 | -
hydrogen peroxide reductase (thioredoxin) | hydrogen peroxide + TRX1 → 2 H2O + TRX1 disulphide | peroxisome | - | TRX1 and AHP1 | -
hydroxyacylglutathione hydrolase | H2O + (R)-S-lactoylglutathione → (R)-lactate + H+ + glutathione | mitochondrion | - | GLO4 | -
(R)-lactate:ferricytochrome-c 2-oxidoreductase | 2 ferricytochrome c + (R)-lactate → 2 ferrocytochrome c + pyruvate | mitochondrion | - | DLD2 and CYC7 | -
ferrocytochrome-c:hydrogen-peroxide oxidoreductase | 2 ferrocytochrome c + hydrogen peroxide → 2 ferricytochrome c + 2 H2O | mitochondrion | - | CYC7 and CCP1 | -
(R)-lactate:ferricytochrome-c 2-oxidoreductase | 2 ferricytochrome c + (R)-lactate → 2 ferrocytochrome c + pyruvate | mitochondrion | - | DLD2 and CYC1 | -
ferrocytochrome-c:hydrogen-peroxide oxidoreductase | 2 ferrocytochrome c + hydrogen peroxide → 2 ferricytochrome c + 2 H2O | mitochondrion | - | CYC1 and CCP1 | -
glutathione peroxidase, mitochondria | hydrogen peroxide + 2 glutathione → 2 H2O + glutathione disulfide | mitochondrion | - | GRX5 | -
glutathione oxidoreductase | H+ + NADPH + glutathione disulfide → NADP(+) + 2 glutathione | mitochondrion | - | GRX5 and GLR1 | -
Glutathione S-transferase 1 (EC 2.5.1.18) (GST-I) | glutathione + RX → HX + R-S-glutathione | mitochondrion | - | GTT2 | -
Glutathione S-transferase 1 (EC 2.5.1.18) (GST-I) | HX + R-S-glutathione → glutathione + RX | mitochondrion | - | GTT2 | -
glutathione peroxidase, mitochondria | 2 H2O + glutathione disulfide → hydrogen peroxide + 2 glutathione | mitochondrion | - | GRX5 | -
inorganic diphosphatase | H2O + diphosphate → H+ + 2 phosphate | cytoplasm | - | IPP1 | -
inorganic diphosphatase | H2O + diphosphate → H+ + 2 phosphate | mitochondrion | - | PPA2 | -
IPS phospholipase C | H2O + mannosylinositol phosphorylceramide A (C24) → ceramide-1 (C24) + mannose-1D-myo-inositol 1-phosphate | endoplasmic reticulum | - | ISC1 | -
ceramide-1 hydroxylase (24C) | H+ + NADPH + ceramide-1 (C24) + oxygen → NADP(+) + ceramide-2 (C24) + H2O | endoplasmic reticulum | - | SUR2 | -
ceramide-3 synthase (24C) | H+ + NADPH + ceramide-2 (C24) + oxygen → NADP(+) + H2O + ceramide-3 (C24) | endoplasmic reticulum | - | SCS7 | -
ceramide-4 synthase (24C) | H+ + NADPH + oxygen + ceramide-3 (C24) → NADP(+) + H2O + ceramide-4 (C24) | endoplasmic reticulum | - | SCS7 | -
dihydroceramidase | ceramide-2 (C24) → phytosphingosine + lignoceric acid | endoplasmic reticulum | - | YDC1 | -
dihydroceramidase | sphinganine + lignoceric acid → ceramide-1 (C24) | endoplasmic reticulum | - | YDC1 | -
ceramide-1 hydroxylase (24C) | H+ + NADPH + ceramide-1 (C24) + oxygen → NADP(+) + H2O + ceramide-2' (C24) | endoplasmic reticulum | - | SCS7 | -
dihydroceramidase | ceramide-1 (C24) → sphinganine + lignoceric acid | endoplasmic reticulum | - | YDC1 | -
phytoceramidase | phytosphingosine + lignoceric acid → ceramide-2 (C24) | endoplasmic reticulum | - | YPC1 | -
ceramide-1 synthase (24C) | sphinganine + tetracosanoyl-CoA → H+ + coenzyme A + ceramide-1 (C24) | endoplasmic reticulum | - | LAG1 and LIP1 | -
ceramide-1 synthase (24C) | sphinganine + tetracosanoyl-CoA → H+ + coenzyme A + ceramide-1 (C24) | endoplasmic reticulum | - | LAC1 and LIP1 | -
ceramide-1 synthase (26C) | sphinganine + hexacosanoyl-CoA → H+ + coenzyme A + ceramide-1 (C26) | endoplasmic reticulum | - | LAG1 and LIP1 | -
ceramide-1 hydroxylase (26C) | H+ + NADPH + oxygen + ceramide-1 (C26) → NADP(+) + H2O + ceramide-2 (C26) | endoplasmic reticulum | - | SUR2 | -
ceramide-3 synthase (26C) | H+ + NADPH + oxygen + ceramide-2 (C26) → NADP(+) + H2O + ceramide-3 (C26) | endoplasmic reticulum | - | SCS7 | -
ceramide-4 synthase (26C) | H+ + NADPH + oxygen + ceramide-3 (C26) → NADP(+) + H2O + ceramide-4 (C26) | endoplasmic reticulum | - | SCS7 | -
YBR004C_GPI_the lipid moiety is further changed to ceramide consisting of PHS with a hydroxy-C26 fatty acid_Cwh43p_Gpi7p_Mcd4p_complex | ceramide-3 (C26) + YBR004C_GPI_G4 → diglyceride (1-26:0, 2-16:0) + YBR004C_GPI_G5 | endoplasmic reticulum | - | - | -
YBR004C_GPI_removes a PEtN on the second mannose_Ted1p | H2O + YBR004C_GPI_G5 → O-phosphoethanolamine + YBR004C_GPI_G6 | endoplasmic reticulum | - | - | -
YBR004C_GPI_G6_ERNG_NG_OSTC_complex ER N-glycosylation | 2 Glucose(3)Mannose(9)GlucoseNAc(2)-PP-dolichol + YBR004C_GPI_G6 → 2 dolichyl phosphate + YBR004C_GPI_G6_G3M9 | endoplasmic reticulum | - | - | -
YBR004C_GPI_G6_ERNG_FLI_NG_Cwh41p_complex ER Glycan trimming I | 2 H2O + YBR004C_GPI_G6_G3M9 → 2 D-glucose + YBR004C_GPI_G6_G2M9 | endoplasmic reticulum | - | - | -
YBR004C_GPI_G6_ERNG_FLII_NG_Rot2p_complex ER Glycan trimming II | 2 H2O + YBR004C_GPI_G6_G2M9 → 2 D-glucose + YBR004C_GPI_G6_G1M9 | endoplasmic reticulum | - | - | -
YBR004C_GPI_G6_ERNG_FLIII_NG_Rot2p_complex ER Glycan trimming III | 2 H2O + YBR004C_GPI_G6_G1M9 → 2 D-glucose + YBR004C_GPI_G6_M9 | endoplasmic reticulum | - | - | -
YBR004C_GPI_G6_ERNG_FLIV_NG_Mns1p_complex ER demanosylation I | 2 H2O + YBR004C_GPI_G6_M9 → 2 D-mannose + YBR004C_GPI_G6_M8 | endoplasmic reticulum | - | - | -
YBR004C_GPI_G6_M8_COPII_GPI_ERGL1C_sec_Sec12p_Sar1p_Sec23p_Sec24p_Emp24p_Erp1p_Erp2p_Erv25p_Bos1p_Bet1p_complex Pre budding complex forming for GPI-anchored proteins | H2O + GTP + YBR004C_GPI_G6_M8 → H+ + phosphate + GDP + YBR004C_GPI_G6_M8_GPI_G1_COP | endoplasmic reticulum | - | - | -
Endoplasmic reticulum mannosyl-oligosaccharide 1,2-alpha-mannosidase (EC 3.2.1.113) (ER alpha-1,2-mannosidase) (Man(9)-alpha-mannosidase) | G00012 + 4 D-mannose → 4 H2O + G00011 | endoplasmic reticulum | - | MNS1 | -
Glucosidase 2 subunit alpha (EC 3.2.1.84) (Alpha-glucosidase II subunit alpha) (Glucosidase II subunit alpha) (Reversal of TOR2 lethality protein 2) | D-glucose + G00011 → H2O + G00010 | endoplasmic reticulum | - | ROT2 | -
Glucosidase 2 subunit alpha (EC 3.2.1.84) (Alpha-glucosidase II subunit alpha) (Glucosidase II subunit alpha) (Reversal of TOR2 lethality protein 2) | D-glucose + G00010 → H2O + G00171 | endoplasmic reticulum | - | ROT2 | -
Glucosidase 2 subunit alpha (EC 3.2.1.84) (Alpha-glucosidase II subunit alpha) (Glucosidase II subunit alpha) (Reversal of TOR2 lethality protein 2) | H2O + G00171 → D-glucose + G00010 | endoplasmic reticulum | - | ROT2 | -
Mannosyl-oligosaccharide glucosidase (EC 3.2.1.106) (Processing A-glucosidase I) (Glucosidase I) | G00171 + D-glucose → H2O + G00009 | endoplasmic reticulum | - | CWH41 | -
Dolichyl-diphosphooligosaccharide--protein glycosyltransferase subunit STT3 (Oligosaccharyl transferase subunit STT3) (EC 2.4.99.18) | H+ + Dolichyl diphosphate + G00009 → Protein asparagine + G00008 | endoplasmic reticulum | - | STT3 | -
Dolichyl-diphosphooligosaccharide--protein glycosyltransferase subunit STT3 (Oligosaccharyl transferase subunit STT3) (EC 2.4.99.18) | Protein asparagine + G00008 → H+ + Dolichyl diphosphate + G00009 | endoplasmic reticulum | - | STT3 | -
Dolichyl-diphosphate phosphohydrolase | H2O + Dolichyl diphosphate → dolichyl phosphate + phosphate | endoplasmic reticulum | - | CAX4 | -
GPI-anchor assembly, step 5 | dolichyl phosphate + 6-O-[alpha-D-mannosyl-(1->4)-alpha-D-glucosaminyl]-O-acyl-1-phosphatidyl-1D-myo-inositol → 6-(alpha-D-glucosaminyl)-O-acyl-1-phosphatidyl-1D-myo-inositol + dolichyl D-mannosyl phosphate | endoplasmic reticulum | - | PBN1 and GPI14 | -
acylation of GPI inositol at 2 position, GPI-anchor assembly, step 3 | 6-(alpha-D-glucosaminyl)-O-acyl-1-phosphatidyl-1D-myo-inositol + coenzyme A → 6-(alpha-D-glucosaminyl)-1-phosphatidyl-1D-myo-inositol + palmitoyl-CoA | endoplasmic reticulum | - | GWT1 | -
acylation of GPI inositol at 2 position, GPI-anchor assembly, step 3 | 6-(alpha-D-glucosaminyl)-1-phosphatidyl-1D-myo-inositol + palmitoyl-CoA → 6-(alpha-D-glucosaminyl)-O-acyl-1-phosphatidyl-1D-myo-inositol + coenzyme A | endoplasmic reticulum | - | GWT1 | -
GPI-anchor assembly, step 5 | 6-(alpha-D-glucosaminyl)-O-acyl-1-phosphatidyl-1D-myo-inositol + dolichyl D-mannosyl phosphate → dolichyl phosphate + 6-O-[alpha-D-mannosyl-(1->4)-alpha-D-glucosaminyl]-O-acyl-1-phosphatidyl-1D-myo-inositol | endoplasmic reticulum | - | PBN1 and GPI14 | -
GPI-anchor assembly, step 6 | 6-O-[alpha-D-mannosyl-(1->4)-alpha-D-glucosaminyl]-O-acyl-1-phosphatidyl-1D-myo-inositol + phosphatidylethanolamine backbone → 6-O-{2-O-[(2-aminoethyl)phosphoryl]-alpha-D-mannosyl-(1->4)-alpha-D-glucosaminyl}-O-acyl-1-phosphatidyl-1D-myo-inositol | endoplasmic reticulum | - | MCD4 | -
GPI-anchor assembly, step 6 | 6-O-{2-O-[(2-aminoethyl)phosphoryl]-alpha-D-mannosyl-(1->4)-alpha-D-glucosaminyl}-O-acyl-1-phosphatidyl-1D-myo-inositol → 6-O-[alpha-D-mannosyl-(1->4)-alpha-D-glucosaminyl]-O-acyl-1-phosphatidyl-1D-myo-inositol + phosphatidylethanolamine backbone | endoplasmic reticulum | - | MCD4 | -
GPI-anchor assembly, step 9 | phosphatidylethanolamine backbone + 6-O-{alpha-D-mannosyl-(1->2)-alpha-D-mannosyl-(1->6)-2-O-[(2-aminoethyl)phosphoryl]-alpha-D-mannosyl-(1->4)-alpha-D-glucosaminyl}-O-acyl-1-phosphatidyl-1D-myo-inositol → 6-[6-(2-aminoethylphosphoryl)-alpha-mannosyl-(1->6)-2-(2-aminoethylphosphoryl)-alpha-mannosyl-(1->6)-alpha-2-(2-aminoethylphosphoryl)mannosyl-(1->4)-alpha-glucosaminyl]-O-acyl-1-phosphatidyl-1D-myo-inositol + diglyceride backbone | endoplasmic reticulum | - | GPI11 | -
GPI-anchor assembly, step 9 | 6-[6-(2-aminoethylphosphoryl)-alpha-mannosyl-(1->6)-2-(2-aminoethylphosphoryl)-alpha-mannosyl-(1->6)-alpha-2-(2-aminoethylphosphoryl)mannosyl-(1->4)-alpha-glucosaminyl]-O-acyl-1-phosphatidyl-1D-myo-inositol + diglyceride backbone → phosphatidylethanolamine backbone + 6-O-{alpha-D-mannosyl-(1->2)-alpha-D-mannosyl-(1->6)-2-O-[(2-aminoethyl)phosphoryl]-alpha-D-mannosyl-(1->4)-alpha-D-glucosaminyl}-O-acyl-1-phosphatidyl-1D-myo-inositol | endoplasmic reticulum | - | GPI11 | -
GPI-anchor assembly, step 8 | 6-O-{alpha-D-mannosyl-(1->2)-alpha-D-mannosyl-(1->6)-2-O-[(2-aminoethyl)phosphoryl]-alpha-D-mannosyl-(1->4)-alpha-D-glucosaminyl}-O-acyl-1-phosphatidyl-1D-myo-inositol → dolichyl D-mannosyl phosphate + 6-O-{alpha-D-mannosyl-(1->6)-2-O-[(2-aminoethyl)phosphoryl]-alpha-D-mannosyl-(1->4)-alpha-D-glucosaminyl}-O-acyl-1-phosphatidyl-1D-myo-inositol | endoplasmic reticulum | - | GPI10 | -
GPI-anchor assembly, step 7 | dolichyl phosphate + 6-O-{alpha-D-mannosyl-(1->6)-2-O-[(2-aminoethyl)phosphoryl]-alpha-D-mannosyl-(1->4)-alpha-D-glucosaminyl}-O-acyl-1-phosphatidyl-1D-myo-inositol → dolichyl D-mannosyl phosphate + 6-O-{2-O-[(2-aminoethyl)phosphoryl]-alpha-D-mannosyl-(1->4)-alpha-D-glucosaminyl}-O-acyl-1-phosphatidyl-1D-myo-inositol | endoplasmic reticulum | - | GPI18 | -
GPI-anchor assembly, step 7 | dolichyl D-mannosyl phosphate + 6-O-{2-O-[(2-aminoethyl)phosphoryl]-alpha-D-mannosyl-(1->4)-alpha-D-glucosaminyl}-O-acyl-1-phosphatidyl-1D-myo-inositol → dolichyl phosphate + 6-O-{alpha-D-mannosyl-(1->6)-2-O-[(2-aminoethyl)phosphoryl]-alpha-D-mannosyl-(1->4)-alpha-D-glucosaminyl}-O-acyl-1-phosphatidyl-1D-myo-inositol | endoplasmic reticulum | - | GPI18 | -
GPI-anchor assembly, step 8 | dolichyl D-mannosyl phosphate + 6-O-{alpha-D-mannosyl-(1->6)-2-O-[(2-aminoethyl)phosphoryl]-alpha-D-mannosyl-(1->4)-alpha-D-glucosaminyl}-O-acyl-1-phosphatidyl-1D-myo-inositol → 6-O-{alpha-D-mannosyl-(1->2)-alpha-D-mannosyl-(1->6)-2-O-[(2-aminoethyl)phosphoryl]-alpha-D-mannosyl-(1->4)-alpha-D-glucosaminyl}-O-acyl-1-phosphatidyl-1D-myo-inositol | endoplasmic reticulum | - | GPI10 | -
GPI-anchor assembly, step 9 | phosphatidylethanolamine backbone + 6-O-{alpha-D-mannosyl-(1->2)-alpha-D-mannosyl-(1->6)-2-O-[(2-aminoethyl)phosphoryl]-alpha-D-mannosyl-(1->4)-alpha-D-glucosaminyl}-O-acyl-1-phosphatidyl-1D-myo-inositol → 6-[6-(2-aminoethylphosphoryl)-alpha-mannosyl-(1->6)-2-(2-aminoethylphosphoryl)-alpha-mannosyl-(1->6)-alpha-2-(2-aminoethylphosphoryl)mannosyl-(1->4)-alpha-glucosaminyl]-O-acyl-1-phosphatidyl-1D-myo-inositol + diglyceride backbone | endoplasmic reticulum | - | GPI13 | -
GPI-anchor assembly, step 9 | 6-[6-(2-aminoethylphosphoryl)-alpha-mannosyl-(1->6)-2-(2-aminoethylphosphoryl)-alpha-mannosyl-(1->6)-alpha-2-(2-aminoethylphosphoryl)mannosyl-(1->4)-alpha-glucosaminyl]-O-acyl-1-phosphatidyl-1D-myo-inositol + diglyceride backbone → phosphatidylethanolamine backbone + 6-O-{alpha-D-mannosyl-(1->2)-alpha-D-mannosyl-(1->6)-2-O-[(2-aminoethyl)phosphoryl]-alpha-D-mannosyl-(1->4)-alpha-D-glucosaminyl}-O-acyl-1-phosphatidyl-1D-myo-inositol | endoplasmic reticulum | - | GPI13 | -
UDP-N-acetyl-D-glucosamine:dolichyl-phosphate N-acetyl-D-glucosamine phosphotransferase | dolichyl phosphate + UDP-N-acetyl-alpha-D-glucosamine → N-Acetyl-D-glucosaminyldiphosphodolichol + UMP | endoplasmic reticulum | - | ALG7 | -
UDP-N-acetylglucosamine transferase subunit ALG14 (Asparagine-linked glycosylation protein 14) | UDP-N-acetyl-alpha-D-glucosamine + N-Acetyl-D-glucosaminyldiphosphodolichol → H+ + UDP + N,N'-Chitobiosyldiphosphodolichol | endoplasmic reticulum | - | ALG14 and ALG13 | -
UDP-N-acetylglucosamine transferase subunit ALG14 (Asparagine-linked glycosylation protein 14) | H+ + UDP + N,N'-Chitobiosyldiphosphodolichol → UDP-N-acetyl-alpha-D-glucosamine + N-Acetyl-D-glucosaminyldiphosphodolichol | endoplasmic reticulum | - | ALG14 and ALG13 | -
Phosphatidylinositol N-acetylglucosaminyltransferase subunit GPI19 (GPI-GlcNAc transferase complex subunit GPI19) (GPI-GnT subunit GPI19) (EC 2.4.1.198) | UDP-N-acetyl-alpha-D-glucosamine + 1-phosphatidyl-1D-myo-inositol → H+ + UDP + G00143 | endoplasmic reticulum | - | GPI19 and GPI1 and GPI15 and GPI2 and SPT14 and ERI1 | -
Phosphatidylinositol N-acetylglucosaminyltransferase subunit GPI19 (GPI-GlcNAc transferase complex subunit GPI19) (GPI-GnT subunit GPI19) (EC 2.4.1.198) | H+ + UDP + G00143 → UDP-N-acetyl-alpha-D-glucosamine + 1-phosphatidyl-1D-myo-inositol | endoplasmic reticulum | - | GPI19 and GPI1 and GPI15 and GPI2 and SPT14 and ERI1 | -
UDP-N-acetyl-D-glucosamine:dolichyl-phosphate N-acetyl-D-glucosamine phosphotransferase | N-Acetyl-D-glucosaminyldiphosphodolichol + UMP → dolichyl phosphate + UDP-N-acetyl-alpha-D-glucosamine | endoplasmic reticulum | - | ALG7 | -
Dolichyl-diphosphate phosphohydrolase | dolichyl phosphate + phosphate → H2O + Dolichyl diphosphate | endoplasmic reticulum | - | CAX4 | -
Dolichyldiphosphatase | Dolichyl diphosphate → dolichyl phosphate + phosphate | endoplasmic reticulum | - | CAX4 | -
dolichyl beta-D-glucosyl phosphate:D-Glc-alpha-(1->3)-D-Glc-alpha-(1->3)-D-Man-alpha-(1->2)-D-Man-alpha-(1->2)-D-Man-alpha-(1->3)-[D-Man-alpha-(1->2)-D-Man-alpha-(1->3)-[D-Man-alpha-(1->2)-D-Man-alpha-(1->6)]-D-Man-alpha-(1->6)]-D-Man-beta-(1->4)-D-GlcNAc-beta-(1->4)-D-GlcNAc-diphosphodolichol alpha-1,2-glucosyltransferase | H+ + dolichyl phosphate + G00008 → Dolichyl beta-D-glucosyl phosphate + G10599 | endoplasmic reticulum | - | DIE2 | -
dolichyl beta-D-glucosyl phosphate:D-Glc-alpha-(1->3)-D-Glc-alpha-(1->3)-D-Man-alpha-(1->2)-D-Man-alpha-(1->2)-D-Man-alpha-(1->3)-[D-Man-alpha-(1->2)-D-Man-alpha-(1->3)-[D-Man-alpha-(1->2)-D-Man-alpha-(1->6)]-D-Man-alpha-(1->6)]-D-Man-beta-(1->4)-D-GlcNAc-beta-(1->4)-D-GlcNAc-diphosphodolichol alpha-1,2-glucosyltransferase | Dolichyl beta-D-glucosyl phosphate + G10599 → H+ + dolichyl phosphate + G00008 | endoplasmic reticulum | - | DIE2 | -